One subsystem of 267747.3 (emmamglass/PATHGENN), a genome-scale metabolic model of Cutibacterium acnes KPA171202: 10 reactions and 12 genes.
The model file names no subsystems; reactions are grouped by the subsystem or pathway that their identifiers have in BiGG, VMH, KEGG or MetaCyc, so a group may be only a fragment of its pathway.
The model names genes by KEGG entries, such as tco:Theco_0859. These are probably homologs, not this organism's own genes.

1. 5-amino-6-(5-phosphoribitylamino)uracil phosphatase, EC 3.1.3.-, 3.1.3.104
   5-Amino-6--5-phosphoribitylaminouracil + H2O -> 4--1-D-Ribitylamino-5-aminouracil + Phosphate  (cytosol)
   Genes: tco:Theco_0859 or blut:EW640_12770 or tez:BKM78_06485 or tdf:H9L22_12865 or ern:BFV67_06690

2. 5-amino-6-(D-ribitylamino)uracil butanedionetransferase, EC 2.5.1.78
   3-4-dihydroxy-2-butanone4-phosphate + 4--1-D-Ribitylamino-5-aminouracil -> 6-7-Dimethyl-8--1-D-ribityllumazine + 2 H2O + Phosphate + H+  (cytosol)
   Genes: pac:PPA1749

3. 6,7-Dimethyl-8-(1-D-ribityl)lumazine:6,7-dimethyl-8-(1-D-ribityl), EC 2.5.1.9
   H+ + 2 6-7-Dimethyl-8--1-D-ribityllumazine -> Riboflavin + 4--1-D-Ribitylamino-5-aminouracil  (cytosol)
   Genes: pac:PPA1751

4. ATP:riboflavin 5'-phosphotransferase, EC 2.7.1.26
   Riboflavin + ATP <-> FMN + ADP  (cytosol)
   Genes: sbr:SY1_23010 or pac:PPA0064 or pad:TIIST44_00355

5. ATP:FMN adenylyltransferase, EC 2.7.7.2
   ATP + FMN -> PPi + FAD  (cytosol)
   Genes: sbr:SY1_23010 or pad:TIIST44_00355

6. Fmn Hydrolase, EC 3.1.3.-, 3.1.3.102, 3.1.3.2
   H2O + FMN -> Phosphate + H+ + Riboflavin  (cytosol)
   Genes: pac:PPA0064 or ern:BFV67_06690

7. 5-Amino-6-(5-Phosphoribitylamino)Uracil:Nadp+ 1'-Oxidoreductase, EC 1.1.1.193
   NADP + 5-Amino-6--5-phosphoribitylaminouracil <-> NADPH + H+ + 5-Amino-6--5-phosphoribosylaminouracil  (cytosol)
   Genes: pac:PPA1752

8. 3,4-Dihydroxy-2-butanone 4-phosphate synthase, EC 4.1.99.12
   D-Ribulose5-phosphate -> Formate + H+ + 3-4-dihydroxy-2-butanone4-phosphate  (cytosol)
   Genes: pac:PPA1750

9. GTP 7,8-8,9-dihydrolase (diphosphate-forming), EC 3.5.4.25
   3 H2O + GTP -> PPi + Formate + 3 H+ + 2,5-Diamino-6-(5'-phosphoribosylamino)-4-pyrimidineone  (cytosol)
   Genes: pac:PPA1750

10. 2,5-Diamino-6-hydroxy-4-(5-phosphoribosylamino)-pyrimidine 2-aminohydrolase, EC 3.5.4.26
   2,5-Diamino-6-(5'-phosphoribosylamino)-4-pyrimidineone + H2O + H+ -> 5-Amino-6--5-phosphoribosylaminouracil + NH3  (cytosol)
   Genes: pac:PPA1752

Subsystem: Riboflavin metabolism